Nucleotide Salvage Pathway in Escherichia coli (genome 562.46723)
Subsystem of BiGGr 562_46723, a genome-scale metabolic model of Escherichia coli (genome 562.46723). It holds 150 reactions and 103 genes.
The model file names no subsystems; reactions are grouped by the subsystem or pathway that their identifiers have in BiGG, VMH, KEGG or MetaCyc, so a group may be only a fragment of its pathway.

1. ADPribose diphosphatase
   ADP-D-ribose(2-) + H2O -> adenosine 5'-monophosphate(2-) + 2 hydron + D-ribofuranose 5-phosphate(2-)  (cytosol)
   Genes: LKOMKNJG_00442 or LKOMKNJG_00776
   Rhea 10412

2. adentylate kinase (ITP)
   adenosine 5'-monophosphate(2-) + ITP(4-) <-> ADP(3-) + IDP(3-)  (cytosol)
   Genes: LKOMKNJG_04060
   Rhea 29867

3. nucleoside-diphosphate kinase (ATP:dGDP), EC 2.7.4.6
   ATP(4-) + dGDP(3-) <-> ADP(3-) + dGTP(4-)  (cytosol)
   Genes: LKOMKNJG_04060 or LKOMKNJG_01326
   Rhea 27690

4. nucleoside-diphosphate kinase (ATP:dUDP), EC 2.7.4.6
   ATP(4-) + dUDP(3-) <-> ADP(3-) + dUTP(4-)  (cytosol)
   Genes: LKOMKNJG_04060 or LKOMKNJG_01326
   Rhea 28582

5. nucleoside-diphosphate kinase (ATP:dADP), EC 2.7.4.6
   ATP(4-) + dADP(3-) <-> ADP(3-) + dATP(4-)  (cytosol)
   Genes: LKOMKNJG_04060 or LKOMKNJG_01326
   Rhea 27674

6. Ribonucleoside-diphosphate reductase (ADP)
   Reduced thioredoxin + ADP(3-) -> Oxidized thioredoxin + dADP(3-) + H2O  (cytosol)
   Genes: (LKOMKNJG_01255 and (LKOMKNJG_01599 and LKOMKNJG_01598)) or (LKOMKNJG_05320 and (LKOMKNJG_01599 and LKOMKNJG_01598))

7. deoxyadenylate kinase, EC 2.7.4.11, 2.7.4.13, 2.7.4.3
   ATP(4-) + 2'-deoxyadenosine 5'-monophosphate(2-) <-> ADP(3-) + dADP(3-)  (cytosol)
   Genes: LKOMKNJG_04060
   Rhea 23100

8. UMP kinase, EC 2.7.4.14, 2.7.4.22, 2.7.4.4
   ATP(4-) + uridine 5'-monophosphate(2-) <-> ADP(3-) + UDP(3-)  (cytosol)
   Genes: LKOMKNJG_03581 or LKOMKNJG_04448
   Rhea 24400

9. nucleoside-diphosphate kinase (ATP:dCDP), EC 2.7.4.6
   ATP(4-) + dCDP(3-) <-> ADP(3-) + dCTP(4-)  (cytosol)
   Genes: LKOMKNJG_04060 or LKOMKNJG_01326
   Rhea 27678

10. adenylate kinase, EC 2.7.4.3
   adenosine 5'-monophosphate(2-) + ATP(4-) <-> 2 ADP(3-)  (cytosol)
   Genes: LKOMKNJG_04060
   Rhea 12973

11. nucleoside-diphosphate kinase (ATP:UDP), EC 2.7.4.6
   ATP(4-) + UDP(3-) <-> ADP(3-) + UTP(4-)  (cytosol)
   Genes: LKOMKNJG_04060 or LKOMKNJG_01326
   Rhea 25098

12. nucleoside-diphosphate kinase (ATP:CDP), EC 2.7.4.6
   ATP(4-) + CDP(3-) <-> ADP(3-) + CTP(4-)  (cytosol)
   Genes: LKOMKNJG_01326 or LKOMKNJG_04060
   Rhea 25237

13. nucleoside-diphosphate kinase (ATP:dTDP), EC 2.7.4.6
   ATP(4-) + dTDP(3-) <-> ADP(3-) + dTTP(4-)  (cytosol)
   Genes: LKOMKNJG_04060 or LKOMKNJG_01326
   Rhea 27682

14. deoxyguanylate kinase (dGMP:ATP), EC 2.7.4.12, 2.7.4.13, 2.7.4.8
   ATP(4-) + 2'-deoxyguanosine 5'-monophosphate(2-) <-> ADP(3-) + dGDP(3-)  (cytosol)
   Genes: LKOMKNJG_00151
   Rhea 12697

15. dTMP kinase, EC 2.7.4.12, 2.7.4.13, 2.7.4.9
   ATP(4-) + dTMP(2-) <-> ADP(3-) + dTDP(3-)  (cytosol)
   Genes: LKOMKNJG_03222
   Rhea 13517

16. nucleoside-diphosphate kinase (ATP:GDP), EC 2.7.4.6
   ATP(4-) + GDP(3-) <-> ADP(3-) + GTP(4-)  (cytosol)
   Genes: LKOMKNJG_04060 or LKOMKNJG_01326
   Rhea 27686

17. adentylate kinase (GTP), EC 2.7.4.10, 2.7.4.4
   adenosine 5'-monophosphate(2-) + GTP(4-) <-> ADP(3-) + GDP(3-)  (cytosol)
   Genes: LKOMKNJG_04060
   Rhea 29863

18. cytidylate kinase (CMP), EC 2.7.4.14, 2.7.4.25
   ATP(4-) + cytidine 5'-monophosphate(2-) <-> ADP(3-) + CDP(3-)  (cytosol)
   Genes: LKOMKNJG_03581
   Rhea 11600

19. cytidylate kinase (dCMP), EC 2.7.4.13, 2.7.4.14, 2.7.4.25
   ATP(4-) + 2'-deoxycytosine 5'-monophosphate(2-) <-> ADP(3-) + dCDP(3-)  (cytosol)
   Genes: LKOMKNJG_03581
   Rhea 25094

20. guanylate kinase (GMP:ATP), EC 2.7.4.8
   ATP(4-) + guanosine 5'-monophosphate(2-) <-> ADP(3-) + GDP(3-)  (cytosol)
   Genes: LKOMKNJG_00151
   Rhea 20780

21. Ribonucleoside-diphosphate reductase (ADP) (glutaredoxin)
   Glutaredoxin (reduced) + ADP(3-) -> Glutaredoxin (oxidized) + dADP(3-) + H2O  (cytosol)
   Genes: ((LKOMKNJG_01163 and LKOMKNJG_01162) and LKOMKNJG_03255) or ((LKOMKNJG_01163 and LKOMKNJG_01162) and LKOMKNJG_00186) or (LKOMKNJG_03645 and (LKOMKNJG_01163 and LKOMKNJG_01162)) or ((LKOMKNJG_01163 and LKOMKNJG_01162) and LKOMKNJG_02427)

22. nucleoside-diphosphatase (GDP), EC 3.6.1.42, 3.6.1.5, 3.6.1.6
   GDP(3-) + H2O -> guanosine 5'-monophosphate(2-) + hydron + phosphate  (cytosol)
   Genes: LKOMKNJG_03104 or LKOMKNJG_00182
   Rhea 22156

23. 5'-nucleotidase (GMP), EC 3.1.3.5
   guanosine 5'-monophosphate(2-) + H2O -> guanosine + phosphate  (cytosol)
   Genes: LKOMKNJG_01095 or LKOMKNJG_00440 or LKOMKNJG_04345 or LKOMKNJG_03874
   Rhea 27714

24. purine-nucleoside phosphorylase (Guanosine), EC 2.4.2.1, 2.4.2.15
   guanosine + phosphate <-> guanine + alpha-D-ribose 1-phosphate(2-)  (cytosol)
   Genes: LKOMKNJG_04687
   Rhea 13233

25. guanine deaminase, EC 3.5.4.3
   guanine + H2O + hydron -> ammonium + 7H-xanthine  (cytosol)
   Genes: LKOMKNJG_00930

26. xanthine phosphoribosyltransferase, EC 2.4.2.22, 2.4.2.8
   5-O-phosphonato-alpha-D-ribofuranosyl diphosphate(5-) + 7H-xanthine -> diphosphate(3-) + 5'-xanthylate(2-)  (cytosol)
   Genes: LKOMKNJG_04355

27. nicotinate-nucleotide adenylyltransferase, EC 2.7.7.1, 2.7.7.18
   ATP(4-) + hydron + nicotinate D-ribonucleotide(2-) <-> deamido-NAD(2-) + diphosphate(3-)  (cytosol)
   Genes: LKOMKNJG_03907
   Rhea 22860

28. 5'-nucleotidase (XMP), EC 3.1.3.5
   H2O + 5'-xanthylate(2-) -> phosphate + xanthosine  (cytosol)
   Genes: LKOMKNJG_01095
   Rhea 28530

29. Xanthosine hydrolase, EC 3.2.2.1
   H2O + xanthosine -> D-ribofuranose + 7H-xanthine  (cytosol)
   Genes: LKOMKNJG_04640

30. xanthine dehydrogenase, EC 1.17.1.4
   H2O + NAD(1-) + 7H-xanthine -> hydron + NADH(2-) + 7H-purine-2,6,8-triol  (cytosol)
   Genes: LKOMKNJG_00947 and LKOMKNJG_00946 and LKOMKNJG_00945

31. Adenosine deaminase, EC 3.5.4.4
   adenosine + H2O + hydron -> inosine + ammonium  (cytosol)
   Genes: LKOMKNJG_02460
   Rhea 24408

32. purine-nucleoside phosphorylase (Inosine), EC 2.4.2.1, 2.4.2.15
   inosine + phosphate <-> hypoxanthine + alpha-D-ribose 1-phosphate(2-)  (cytosol)
   Genes: LKOMKNJG_04687
   Rhea 27646

33. hypoxanthine phosphoribosyltransferase (Hypoxanthine), EC 2.4.2.8
   hypoxanthine + 5-O-phosphonato-alpha-D-ribofuranosyl diphosphate(5-) -> IMP(2-) + diphosphate(3-)  (cytosol)
   Genes: LKOMKNJG_04355 or LKOMKNJG_04546
   Rhea 17973

34. 5'-nucleotidase (IMP), EC 3.1.3.5, 3.1.3.99
   H2O + IMP(2-) -> inosine + phosphate  (cytosol)
   Genes: LKOMKNJG_01095 or LKOMKNJG_00440
   Rhea 27718

35. insosine kinase, EC 2.7.1.73
   ATP(4-) + inosine -> ADP(3-) + hydron + IMP(2-)  (cytosol)
   Genes: LKOMKNJG_04057
   Rhea 21140

36. Deoxyadenosine deaminase, EC 3.5.4.4
   2'-deoxyadenosine + H2O + hydron -> 2'-deoxyinosine + ammonium  (cytosol)
   Genes: LKOMKNJG_02460
   Rhea 28190

37. purine-nucleoside phosphorylase (Deoxyinosine), EC 2.4.2.1, 2.4.2.4
   2'-deoxyinosine + phosphate <-> 2-deoxy-alpha-D-ribose 1-phosphate(2-) + hypoxanthine  (cytosol)
   Genes: LKOMKNJG_04687
   Rhea 27750

38. deoxyuridine phosphorylase
   2'-deoxyuridine + phosphate <-> 2-deoxy-alpha-D-ribose 1-phosphate(2-) + uracil  (cytosol)
   Genes: LKOMKNJG_04689 or LKOMKNJG_04687
   Rhea 22824

39. thymidine phosphorylase, EC 2.4.2.2, 2.4.2.4
   phosphate + thymidine <-> 2-deoxy-alpha-D-ribose 1-phosphate(2-) + thymine  (cytosol)
   Genes: LKOMKNJG_04689
   Rhea 16037

40. purine-nucleoside phosphorylase (Deoxyadenosine)
   2'-deoxyadenosine + phosphate <-> 2-deoxy-alpha-D-ribose 1-phosphate(2-) + adenine  (cytosol)
   Genes: LKOMKNJG_04687
   Rhea 27742

41. purine-nucleoside phosphorylase (Deoxyguanosine), EC 2.4.2.1, 2.4.2.4
   2'-deoxyguanosine + phosphate <-> 2-deoxy-alpha-D-ribose 1-phosphate(2-) + guanine  (cytosol)
   Genes: LKOMKNJG_04687
   Rhea 27738

42. guanine phosphoribosyltransferase, EC 2.4.2.22, 2.4.2.7, 2.4.2.8
   guanine + 5-O-phosphonato-alpha-D-ribofuranosyl diphosphate(5-) -> guanosine 5'-monophosphate(2-) + diphosphate(3-)  (cytosol)
   Genes: LKOMKNJG_04546 or LKOMKNJG_04355
   Rhea 25424

43. purine-nucleoside phosphorylase (Adenosine), EC 2.4.2.1
   adenosine + phosphate <-> adenine + alpha-D-ribose 1-phosphate(2-)  (cytosol)
   Genes: LKOMKNJG_04687
   Rhea 27642

44. adenine phosphoribosyltransferase, EC 2.4.2.7, 2.4.2.8
   adenine + 5-O-phosphonato-alpha-D-ribofuranosyl diphosphate(5-) -> adenosine 5'-monophosphate(2-) + diphosphate(3-)  (cytosol)
   Genes: LKOMKNJG_04065
   Rhea 16609

45. 5'-nucleotidase (AMP), EC 3.1.3.5
   adenosine 5'-monophosphate(2-) + H2O -> adenosine + phosphate  (cytosol)
   Genes: LKOMKNJG_01095 or LKOMKNJG_04345 or LKOMKNJG_00440 or LKOMKNJG_03874
   Rhea 29375

46. adenosine kinase, EC 2.7.1.20, 2.7.1.74
   adenosine + ATP(4-) -> ADP(3-) + adenosine 5'-monophosphate(2-) + hydron  (cytosol)
   Genes: LKOMKNJG_04060
   Rhea 20824

47. AMP nucleosidase, EC 3.2.2.4
   adenosine 5'-monophosphate(2-) + H2O -> adenine + D-ribofuranose 5-phosphate(2-)  (cytosol)
   Genes: LKOMKNJG_02010
   Rhea 20129

48. adenine deaminase, EC 3.5.4.2
   adenine + H2O + hydron -> hypoxanthine + ammonium  (cytosol)
   Genes: LKOMKNJG_00078
   Rhea 23688

49. hypoxanthine dehydrogenase, EC 1.17.1.4
   H2O + hypoxanthine + NAD(1-) -> hydron + NADH(2-) + 7H-xanthine  (cytosol)
   Genes: LKOMKNJG_00947 and LKOMKNJG_00946 and LKOMKNJG_00945

50. cytidine deaminase, EC 3.5.4.5
   cytidine + H2O + hydron -> ammonium + uridine  (cytosol)
   Genes: LKOMKNJG_01684
   Rhea 16069

51. pyrimidine-nucleoside phosphorylase (uracil), EC 2.4.2.2, 2.4.2.3
   phosphate + uridine <-> alpha-D-ribose 1-phosphate(2-) + uracil  (cytosol)
   Genes: LKOMKNJG_05266
   Rhea 24388

52. purine-nucleoside phosphorylase (Xanthosine), EC 2.4.2.-, 2.4.2.1
   phosphate + xanthosine <-> alpha-D-ribose 1-phosphate(2-) + 7H-xanthine  (cytosol)
   Genes: GAP

53. uracil phosphoribosyltransferase, EC 2.4.2.9
   5-O-phosphonato-alpha-D-ribofuranosyl diphosphate(5-) + uracil -> diphosphate(3-) + uridine 5'-monophosphate(2-)  (cytosol)
   Genes: LKOMKNJG_01347
   Rhea 13017

54. 5'-nucleotidase (UMP), EC 3.1.3.5
   H2O + uridine 5'-monophosphate(2-) -> phosphate + uridine  (cytosol)
   Genes: LKOMKNJG_01095 or LKOMKNJG_04699 or LKOMKNJG_03874
   Rhea 29359

55. uridine kinase (ATP:Uridine)
   ATP(4-) + uridine -> ADP(3-) + hydron + uridine 5'-monophosphate(2-)  (cytosol)
   Genes: LKOMKNJG_01833
   Rhea 16825

56. deoxycytidine deaminase, EC 3.5.4.5
   2'-deoxycytidine + H2O + hydron -> 2'-deoxyuridine + ammonium  (cytosol)
   Genes: LKOMKNJG_01684
   Rhea 13433

57. deoxyuridine kinase (ATP:Deoxyuridine), EC 2.7.1.145, 2.7.1.21
   ATP(4-) + 2'-deoxyuridine -> ADP(3-) + dUMP(2-) + hydron  (cytosol)
   Genes: LKOMKNJG_02984
   Rhea 28206

58. thymidylate synthase, EC 2.1.1.45
   dUMP(2-) + (6R)-5,10-methylenetetrahydrofolate(2-) -> dihydrofolate(2-) + dTMP(2-)  (cytosol)
   Genes: LKOMKNJG_01006
   Rhea 12104

59. 5'-nucleotidase (dTMP), EC 3.1.3.35, 3.1.3.5, 3.1.3.89
   dTMP(2-) + H2O -> phosphate + thymidine  (cytosol)
   Genes: LKOMKNJG_01095 or LKOMKNJG_04699 or LKOMKNJG_01541 or LKOMKNJG_04345
   Rhea 11080

60. thymidine kinase (ATP:thymidine), EC 2.7.1.145, 2.7.1.21
   ATP(4-) + thymidine -> ADP(3-) + dTMP(2-) + hydron  (cytosol)
   Genes: LKOMKNJG_02984
   Rhea 19129

61. dCTP deaminase, EC 3.5.4.13
   dCTP(4-) + H2O + hydron -> dUTP(4-) + ammonium  (cytosol)
   Genes: LKOMKNJG_01834
   Rhea 22680

62. dUTP diphosphatase, EC 3.6.1.-, 3.6.1.23, 3.6.1.9
   dUTP(4-) + H2O -> dUMP(2-) + hydron + diphosphate(3-)  (cytosol)
   Genes: LKOMKNJG_00159 or LKOMKNJG_01578
   Rhea 10248

63. 5'-nucleotidase (dUMP), EC 3.1.3.5, 3.1.3.89
   dUMP(2-) + H2O -> 2'-deoxyuridine + phosphate  (cytosol)
   Genes: LKOMKNJG_01095 or LKOMKNJG_04699 or LKOMKNJG_01541 or LKOMKNJG_04345
   Rhea 29355

64. Cytosine deaminase, EC 3.5.4.1
   cytosine + H2O + hydron -> ammonium + uracil  (cytosol)
   Genes: LKOMKNJG_04199
   Rhea 20605

65. dihydrouracil dehydrogenase (NAD), EC 1.3.1.1
   5,6-dihydrouracil + NAD(1-) <-> hydron + NADH(2-) + uracil  (cytosol)
   Genes: LKOMKNJG_01680 and LKOMKNJG_01681
   Rhea 20189

66. 3-aminoacrylate hydrolase, EC 3.5.1.-
   (Z)-3-aminoacrylate + H2O + hydron -> 3-oxopropanoate + ammonium  (cytosol)
   Genes: LKOMKNJG_03419
   Rhea 34947

67. malonic semialdehyde reductase, EC 1.1.1.-, 1.1.1.298
   hydron + 3-oxopropanoate + NADPH(4-) -> 3-hydroxypropionate + NADP(3-)  (cytosol)
   Genes: LKOMKNJG_03420 or LKOMKNJG_02645
   Rhea 26438

68. Ribonucleoside-triphosphate reductase (ATP) (flavodoxin)
   2 Flavodoxin reduced + ATP(4-) + 2 hydron -> 2 Flavodoxin semi oxidized + dATP(4-) + H2O  (cytosol)
   Genes: (LKOMKNJG_05168 and LKOMKNJG_03864 and LKOMKNJG_04820 and LKOMKNJG_04821) or (LKOMKNJG_05168 and LKOMKNJG_00918 and LKOMKNJG_04820 and LKOMKNJG_04821) or (LKOMKNJG_03864 and LKOMKNJG_04820) or (LKOMKNJG_00918 and LKOMKNJG_04820)

69. Nucleoside triphosphate pyrophosphorylase (datp), EC 3.6.1.19, 3.6.1.9
   dATP(4-) + H2O -> 2'-deoxyadenosine 5'-monophosphate(2-) + hydron + diphosphate(3-)  (cytosol)
   Genes: LKOMKNJG_02208 or LKOMKNJG_01053
   Rhea 28334

70. 5'-nucleotidase (dAMP), EC 3.1.3.5, 3.1.3.89
   2'-deoxyadenosine 5'-monophosphate(2-) + H2O -> 2'-deoxyadenosine + phosphate  (cytosol)
   Genes: LKOMKNJG_01095 or LKOMKNJG_01541 or LKOMKNJG_04345
   Rhea 29371

71. Ribonucleoside-triphosphate reductase (GTP) (flavodoxin)
   2 Flavodoxin reduced + GTP(4-) + 2 hydron -> 2 Flavodoxin semi oxidized + dGTP(4-) + H2O  (cytosol)
   Genes: (LKOMKNJG_05168 and LKOMKNJG_00918 and LKOMKNJG_04820 and LKOMKNJG_04821) or (LKOMKNJG_00918 and LKOMKNJG_04820) or (LKOMKNJG_05168 and LKOMKNJG_03864 and LKOMKNJG_04820 and LKOMKNJG_04821) or (LKOMKNJG_03864 and LKOMKNJG_04820)

72. Nucleoside triphosphate pyrophosphorylase (dgtp), EC 3.6.1.-, 3.6.1.19, 3.6.1.9
   dGTP(4-) + H2O -> 2'-deoxyguanosine 5'-monophosphate(2-) + hydron + diphosphate(3-)  (cytosol)
   Genes: LKOMKNJG_04570 or LKOMKNJG_01053
   Rhea 28362

73. 5'-nucleotidase (dGMP), EC 3.1.3.5, 3.1.3.89
   2'-deoxyguanosine 5'-monophosphate(2-) + H2O -> 2'-deoxyguanosine + phosphate  (cytosol)
   Genes: LKOMKNJG_01095 or LKOMKNJG_01541 or LKOMKNJG_00440 or LKOMKNJG_04345
   Rhea 29379

74. Ribonucleoside-triphosphate reductase (CTP) (flavodoxin)
   2 Flavodoxin reduced + CTP(4-) + 2 hydron -> 2 Flavodoxin semi oxidized + dCTP(4-) + H2O  (cytosol)
   Genes: (LKOMKNJG_05168 and LKOMKNJG_03864 and LKOMKNJG_04820 and LKOMKNJG_04821) or (LKOMKNJG_05168 and LKOMKNJG_00918 and LKOMKNJG_04820 and LKOMKNJG_04821) or (LKOMKNJG_00918 and LKOMKNJG_04820) or (LKOMKNJG_03864 and LKOMKNJG_04820)

75. Nucleoside triphosphate pyrophosphorylase (dctp), EC 3.6.1.12, 3.6.1.65, 3.6.1.9
   dCTP(4-) + H2O -> 2'-deoxycytosine 5'-monophosphate(2-) + hydron + diphosphate(3-)  (cytosol)
   Genes: LKOMKNJG_01578 or LKOMKNJG_01053 or LKOMKNJG_02321
   Rhea 22636

76. 5'-nucleotidase (dCMP), EC 3.1.3.5, 3.1.3.89
   2'-deoxycytosine 5'-monophosphate(2-) + H2O -> 2'-deoxycytidine + phosphate  (cytosol)
   Genes: LKOMKNJG_01095 or LKOMKNJG_01541 or LKOMKNJG_04345
   Rhea 29363

77. Ribonucleoside-triphosphate reductase (UTP) (flavodoxin)
   2 Flavodoxin reduced + 2 hydron + UTP(4-) -> 2 Flavodoxin semi oxidized + dUTP(4-) + H2O  (cytosol)
   Genes: (LKOMKNJG_05168 and LKOMKNJG_03864 and LKOMKNJG_04820 and LKOMKNJG_04821) or (LKOMKNJG_05168 and LKOMKNJG_00918 and LKOMKNJG_04820 and LKOMKNJG_04821) or (LKOMKNJG_03864 and LKOMKNJG_04820) or (LKOMKNJG_00918 and LKOMKNJG_04820)

78. Pyruvate Kinase (Anaerobic, CTP forming), EC 2.7.1.40
   CDP(3-) + hydron + phosphonatoenolpyruvate -> CTP(4-) + pyruvate  (cytosol)
   Genes: LKOMKNJG_02219
   Rhea 56952

79. Nucleoside triphosphate pyrophosphorylase (ctp), EC 3.6.1.65, 3.6.1.8, 3.6.1.9
   CTP(4-) + H2O -> cytidine 5'-monophosphate(2-) + hydron + diphosphate(3-)  (cytosol)
   Genes: LKOMKNJG_02321 or LKOMKNJG_01053
   Rhea 27762

80. 5'-nucleotidase (CMP), EC 3.1.3.5, 3.1.3.91
   cytidine 5'-monophosphate(2-) + H2O -> cytidine + phosphate  (cytosol)
   Genes: LKOMKNJG_01095 or LKOMKNJG_03874
   Rhea 29367

81. cytidine kinase (GTP)
   cytidine + GTP(4-) -> cytidine 5'-monophosphate(2-) + GDP(3-) + hydron  (cytosol)
   Genes: LKOMKNJG_01833
   Rhea 28162

82. CMP nucleosidase, EC 3.2.2.10
   cytidine 5'-monophosphate(2-) + H2O -> cytosine + D-ribofuranose 5-phosphate(2-)  (cytosol)
   Rhea 30075

83. Ribonucleoside-diphosphate reductase (GDP) (glutaredoxin)
   Glutaredoxin (reduced) + GDP(3-) -> Glutaredoxin (oxidized) + dGDP(3-) + H2O  (cytosol)
   Genes: (LKOMKNJG_03645 and (LKOMKNJG_01163 and LKOMKNJG_01162)) or ((LKOMKNJG_01163 and LKOMKNJG_01162) and LKOMKNJG_03255) or ((LKOMKNJG_01163 and LKOMKNJG_01162) and LKOMKNJG_02427) or ((LKOMKNJG_01163 and LKOMKNJG_01162) and LKOMKNJG_00186)

84. Ribonucleoside-diphosphate reductase (GDP)
   Reduced thioredoxin + GDP(3-) -> Oxidized thioredoxin + dGDP(3-) + H2O  (cytosol)
   Genes: (LKOMKNJG_05320 and (LKOMKNJG_01599 and LKOMKNJG_01598)) or (LKOMKNJG_01255 and (LKOMKNJG_01599 and LKOMKNJG_01598))

85. Pyruvate Kinase (Anaerobic, GTP forming), EC 2.7.1.40
   GDP(3-) + hydron + phosphonatoenolpyruvate -> GTP(4-) + pyruvate  (cytosol)
   Genes: LKOMKNJG_02219
   Rhea 30295

86. uridine kinase (GTP:Uridine), EC 2.7.1.48
   GTP(4-) + uridine -> GDP(3-) + hydron + uridine 5'-monophosphate(2-)  (cytosol)
   Genes: LKOMKNJG_01833
   Rhea 27650

87. Ap4A synthetase, EC 2.7.7
   2 ATP(4-) + hydron -> P(1),P(4)-bis(5'-adenosyl) tetraphosphate(4-) + diphosphate(3-)  (cytosol)
   Genes: LKOMKNJG_04928
   Rhea 34935

88. Ap4A hydrolase, EC 3.6.1.41
   P(1),P(4)-bis(5'-adenosyl) tetraphosphate(4-) + H2O -> 2 ADP(3-) + 2 hydron  (cytosol)
   Genes: LKOMKNJG_04618
   Rhea 24252

89. Pyruvate Kinase (Anaerobic, UTP forming), EC 2.7.1.40
   hydron + phosphonatoenolpyruvate + UDP(3-) -> pyruvate + UTP(4-)  (cytosol)
   Genes: LKOMKNJG_02219
   Rhea 56948

90. Nucleoside triphosphate pyrophosphorylase (utp), EC 3.6.1.8, 3.6.1.9
   H2O + UTP(4-) -> hydron + diphosphate(3-) + uridine 5'-monophosphate(2-)  (cytosol)
   Genes: LKOMKNJG_01053 or LKOMKNJG_00573
   Rhea 29395

91. Pyruvate Kinase (Anaerobic, dTTP forming)
   dTDP(3-) + hydron + phosphonatoenolpyruvate -> dTTP(4-) + pyruvate  (cytosol)
   Genes: LKOMKNJG_02219

92. Nucleoside triphosphate pyrophosphorylase (dttp), EC 3.6.1.19, 3.6.1.9
   dTTP(4-) + H2O -> dTMP(2-) + hydron + diphosphate(3-)  (cytosol)
   Genes: LKOMKNJG_01053 or LKOMKNJG_01578 or LKOMKNJG_00573
   Rhea 28534

93. pyrimidine oxygenase
   hydron + NADH(2-) + dioxygen + uracil -> NAD(1-) + ureidoperacrylic acid  (cytosol)
   Genes: LKOMKNJG_03421 and LKOMKNJG_03416

94. peroxyureidoacrylate hydrolase, EC 3.5.1.110
   H2O + ureidoperacrylic acid -> carbamate + hydron + (Z)-3-aminoperacrylic acid  (cytosol)
   Genes: LKOMKNJG_03417

95. carbamate deaminase, EC 3.5.1.110, 4.2.1.104
   carbamate + 2 hydron -> CO2 + ammonium  (cytosol)
   Genes: none (spontaneous)
   Rhea 15649

96. dATP amine hydrolysis (spontaneous)
   dATP(4-) + H2O + hydron -> dITP(4-) + ammonium  (cytosol)
   Genes: none (spontaneous)

97. Nucleoside triphosphate pyrophosphorylase (ditp), EC 3.6.1.-, 3.6.1.66
   dITP(4-) + H2O -> 2'-deoxyinosine 5'-phosphate(2-) + hydron + diphosphate(3-)  (cytosol)
   Genes: LKOMKNJG_00856
   Rhea 28342

98. 5'-nucleotidase (dIMP)
   2'-deoxyinosine 5'-phosphate(2-) + H2O -> 2'-deoxyinosine + phosphate  (cytosol)
   Genes: LKOMKNJG_01095 or LKOMKNJG_01541 or LKOMKNJG_00440 or LKOMKNJG_04345
   Rhea 29383

99. ATP amine hydrolysis (spontaneous), EC 3.5.4.17, 3.5.4.18
   ATP(4-) + H2O + hydron -> ITP(4-) + ammonium  (cytosol)
   Genes: none (spontaneous)
   Rhea 13037

100. Nucleoside triphosphate pyrophosphorylase (itp)
   H2O + ITP(4-) -> hydron + IMP(2-) + diphosphate(3-)  (cytosol)
   Genes: LKOMKNJG_00856
   Rhea 29399

101. GTP amine hydrolysis (spontaneous)
   GTP(4-) + H2O + hydron -> ammonium + XTP(4-)  (cytosol)
   Genes: none (spontaneous)

102. Nucleoside triphosphate pyrophosphorylase (xtp)
   H2O + XTP(4-) -> hydron + diphosphate(3-) + 5'-xanthylate(2-)  (cytosol)
   Genes: LKOMKNJG_00856
   Rhea 28610

103. nucleoside-triphosphatase (XTP), EC 3.6.1
   H2O + XTP(4-) -> hydron + phosphate + XDP(3-)  (cytosol)
   Genes: LKOMKNJG_04677
   Rhea 28406

104. nucleoside-triphosphatase (ITP), EC 3.6.1, 3.6.1.5
   H2O + ITP(4-) -> hydron + IDP(3-) + phosphate  (cytosol)
   Genes: LKOMKNJG_04896 or LKOMKNJG_04677
   Rhea 28330

105. nucleoside-triphosphatase (dITP)
   dITP(4-) + H2O -> 2'-deoxyinosine 5'-diphosphate(3-) + hydron + phosphate  (cytosol)
   Genes: LKOMKNJG_04677
   Rhea 30859

106. peroxyaminoacrylate reductase
   NADH(2-) + (Z)-3-aminoperacrylic acid -> (Z)-3-aminoacrylate + H2O + NAD(1-)  (cytosol)
   Genes: LKOMKNJG_03418

107. Nucleoside triphosphate pyrophosphorylase (gtp)
   GTP(4-) + H2O -> guanosine 5'-monophosphate(2-) + hydron + diphosphate(3-)  (cytosol)
   Genes: LKOMKNJG_04570 or LKOMKNJG_01053
   Rhea 29391

108. Nucleoside triphosphate tripolyhydrolase
   GTP(4-) + H2O -> guanosine + triphosphate(4-)  (cytosol)
   Genes: LKOMKNJG_04457
   Rhea 30559

109. guanosine kinase, EC 2.7.1.73
   ATP(4-) + guanosine -> ADP(3-) + guanosine 5'-monophosphate(2-) + hydron  (cytosol)
   Genes: LKOMKNJG_04057
   Rhea 27710

110. nucleoside-triphosphatase (GTP), EC 3.6.1.15, 3.6.1.5, 3.6.5.1
   GTP(4-) + H2O -> GDP(3-) + hydron + phosphate  (cytosol)
   Genes: LKOMKNJG_04896 or LKOMKNJG_04721 or LKOMKNJG_01111 or LKOMKNJG_00898 or LKOMKNJG_01653 or LKOMKNJG_00208 or LKOMKNJG_04884
   Rhea 19669

111. guanylate cyclase, EC 4.6.1.1, 4.6.1.2
   GTP(4-) -> 3',5'-cyclic GMP(1-) + diphosphate(3-)  (cytosol)
   Rhea 13665

112. 3',5'-cyclic-nucleotide phosphodiesterase, EC 3.1.4.17, 3.1.4.35
   3',5'-cyclic GMP(1-) + H2O -> guanosine 5'-monophosphate(2-) + hydron  (cytosol)
   Genes: LKOMKNJG_02698
   Rhea 16957

113. diguanylate cyclase
   2 GTP(4-) -> c-di-GMP(2-) + 2 diphosphate(3-)  (cytosol)
   Genes: LKOMKNJG_02810 or LKOMKNJG_02283 or LKOMKNJG_02649 or LKOMKNJG_03401 or LKOMKNJG_02697 or (((LKOMKNJG_01831 and LKOMKNJG_01832) and LKOMKNJG_04153) and LKOMKNJG_02093)
   Rhea 24898

114. cytidine kinase (ATP), EC 2.7.1.213, 2.7.1.48
   ATP(4-) + cytidine -> ADP(3-) + cytidine 5'-monophosphate(2-) + hydron  (cytosol)
   Genes: LKOMKNJG_01833
   Rhea 24674

115. nucleoside-triphosphatase (CTP), EC 3.6.1.15, 3.6.1.5
   CTP(4-) + H2O -> CDP(3-) + hydron + phosphate  (cytosol)
   Genes: LKOMKNJG_04896
   Rhea 29387

116. nucleoside-diphosphatase (CDP), EC 3.6.1.5, 3.6.1.6
   CDP(3-) + H2O -> cytidine 5'-monophosphate(2-) + hydron + phosphate  (cytosol)
   Genes: LKOMKNJG_00182
   Rhea 64880

117. Ribonucleoside-diphosphate reductase (CDP)
   Reduced thioredoxin + CDP(3-) -> Oxidized thioredoxin + dCDP(3-) + H2O  (cytosol)
   Genes: (LKOMKNJG_05320 and (LKOMKNJG_01599 and LKOMKNJG_01598)) or (LKOMKNJG_01255 and (LKOMKNJG_01599 and LKOMKNJG_01598))

118. Ribonucleoside-diphosphate reductase (CDP) (glutaredoxin)
   Glutaredoxin (reduced) + CDP(3-) -> Glutaredoxin (oxidized) + dCDP(3-) + H2O  (cytosol)
   Genes: (LKOMKNJG_03645 and (LKOMKNJG_01163 and LKOMKNJG_01162)) or ((LKOMKNJG_01163 and LKOMKNJG_01162) and LKOMKNJG_00186) or ((LKOMKNJG_01163 and LKOMKNJG_01162) and LKOMKNJG_03255) or ((LKOMKNJG_01163 and LKOMKNJG_01162) and LKOMKNJG_02427)

119. Nucleoside triphosphate tripolyhydrolase, EC 3.1.5.1
   dGTP(4-) + H2O -> 2'-deoxyguanosine + triphosphate(4-)  (cytosol)
   Genes: LKOMKNJG_04457
   Rhea 15193

120. Inosine hydrolase, EC 3.2.2.1, 3.2.2.2, 3.2.2.8
   H2O + inosine -> hypoxanthine + D-ribofuranose  (cytosol)
   Genes: LKOMKNJG_04640
   Rhea 16657

121. nucleoside-diphosphatase (UDP), EC 3.1.3.2, 3.6.1.5, 3.6.1.6
   H2O + UDP(3-) -> hydron + phosphate + uridine 5'-monophosphate(2-)  (cytosol)
   Genes: LKOMKNJG_00182
   Rhea 64876

122. Ribonucleoside-diphosphate reductase (UDP)
   Reduced thioredoxin + UDP(3-) -> Oxidized thioredoxin + dUDP(3-) + H2O  (cytosol)
   Genes: (LKOMKNJG_05320 and (LKOMKNJG_01599 and LKOMKNJG_01598)) or ((LKOMKNJG_01599 and LKOMKNJG_01598) and LKOMKNJG_01255)

123. Ribonucleoside-diphosphate reductase (UDP) (glutaredoxin)
   Glutaredoxin (reduced) + UDP(3-) -> Glutaredoxin (oxidized) + dUDP(3-) + H2O  (cytosol)
   Genes: (LKOMKNJG_03645 and (LKOMKNJG_01163 and LKOMKNJG_01162)) or ((LKOMKNJG_01163 and LKOMKNJG_01162) and LKOMKNJG_00186) or ((LKOMKNJG_01163 and LKOMKNJG_01162) and LKOMKNJG_02427) or ((LKOMKNJG_01163 and LKOMKNJG_01162) and LKOMKNJG_03255)

124. Ap5A hydrolase, EC 3.6.1.61
   P(1),P(5)-bis(5'-adenosyl) pentaphosphate(5-) + H2O -> ADP(3-) + ATP(4-) + 2 hydron  (cytosol)
   Genes: LKOMKNJG_04618
   Rhea 30527

125. Nucleoside triphosphate pyrophosphorylase (atp), EC 3.6.1.8, 3.6.1.9
   ATP(4-) + H2O -> adenosine 5'-monophosphate(2-) + hydron + diphosphate(3-)  (cytosol)
   Genes: LKOMKNJG_01053 or LKOMKNJG_03586
   Rhea 14245

126. adenylate cyclase, EC 4.6.1.1
   ATP(4-) -> 3',5'-cyclic AMP(1-) + diphosphate(3-)  (cytosol)
   Genes: LKOMKNJG_05292
   Rhea 15389

127. 3',5'-cyclic-nucleotide phosphodiesterase, EC 3.1.4.17, 3.1.4.53
   3',5'-cyclic AMP(1-) + H2O -> adenosine 5'-monophosphate(2-) + hydron  (cytosol)
   Genes: LKOMKNJG_02698 or LKOMKNJG_00778
   Rhea 25277

128. Gp4G hydrolase
   P(1),P(4)-bis(5'-guanosyl) tetraphosphate(4-) + H2O -> 2 GDP(3-) + 2 hydron  (cytosol)
   Genes: LKOMKNJG_04618
   Rhea 30203

129. nucleoside-triphosphatase (GTP) (periplasm), EC 3.6.1.15, 3.6.1.5, 3.6.5.1
   GTP(4-) + H2O -> GDP(3-) + hydron + phosphate  (periplasm)
   Genes: LKOMKNJG_03446
   Rhea 19669

130. 5'-nucleotidase (dGMP), EC 3.1.3.5, 3.1.3.89
   2'-deoxyguanosine 5'-monophosphate(2-) + H2O -> 2'-deoxyguanosine + phosphate  (periplasm)
   Genes: LKOMKNJG_05006 or LKOMKNJG_04053
   Rhea 29379

131. 2',3'-cyclic-nucleotide phosphodiesterase (UMP) (periplasm), EC 3.1.4.16
   2',3'-cyclic UMP(1-) + H2O -> 3'-UMP(2-) + hydron  (periplasm)
   Genes: LKOMKNJG_04843
   Rhea 27878

132. 3'-nucleotidase (UMP) (periplasm), EC 3.1.3.6
   3'-UMP(2-) + H2O -> phosphate + uridine  (periplasm)
   Genes: LKOMKNJG_04843 or LKOMKNJG_04155
   Rhea 27890

133. 2',3'-cyclic-nucleotide phosphodiesterase (CMP) (periplasm), EC 3.1.4.16
   2',3'-cyclic CMP(1-) + H2O -> 3'-CMP(2-) + hydron  (periplasm)
   Genes: LKOMKNJG_04843
   Rhea 27882

134. 3'-nucleotidase (CMP) (periplasm), EC 3.1.3.6
   3'-CMP(2-) + H2O -> cytidine + phosphate  (periplasm)
   Genes: LKOMKNJG_04843 or LKOMKNJG_04155 or LKOMKNJG_04155
   Rhea 27894

135. 2',3'-cyclic-nucleotide phosphodiesterase (GMP) (periplasm), EC 3.1.4.16
   2',3'-cyclic GMP(1-) + H2O -> guanosine 3'-monophosphate(2-) + hydron  (periplasm)
   Genes: LKOMKNJG_04843
   Rhea 27858

136. 3'-nucleotidase (GMP) (periplasm), EC 3.1.3.6
   guanosine 3'-monophosphate(2-) + H2O -> guanosine + phosphate  (periplasm)
   Genes: LKOMKNJG_04843 or LKOMKNJG_04155
   Rhea 27862

137. 5'-nucleotidase (XMP), EC 3.1.3.5
   H2O + 5'-xanthylate(2-) -> phosphate + xanthosine  (periplasm)
   Genes: LKOMKNJG_05006 or LKOMKNJG_04053
   Rhea 28530

138. 5'-nucleotidase (dUMP), EC 3.1.3.5, 3.1.3.89
   dUMP(2-) + H2O -> 2'-deoxyuridine + phosphate  (periplasm)
   Genes: LKOMKNJG_04053 or LKOMKNJG_05006
   Rhea 29355

139. 5'-nucleotidase (UMP), EC 3.1.3.5
   H2O + uridine 5'-monophosphate(2-) -> phosphate + uridine  (periplasm)
   Genes: LKOMKNJG_05006 or LKOMKNJG_04053 or LKOMKNJG_04155
   Rhea 29359

140. 5'-nucleotidase (dCMP), EC 3.1.3.5, 3.1.3.89
   2'-deoxycytosine 5'-monophosphate(2-) + H2O -> 2'-deoxycytidine + phosphate  (periplasm)
   Genes: LKOMKNJG_04053 or LKOMKNJG_05006
   Rhea 29363

141. 5'-nucleotidase (CMP), EC 3.1.3.5, 3.1.3.91
   cytidine 5'-monophosphate(2-) + H2O -> cytidine + phosphate  (periplasm)
   Genes: LKOMKNJG_04053 or LKOMKNJG_05006 or LKOMKNJG_04155
   Rhea 29367

142. 5'-nucleotidase (dTMP), EC 3.1.3.35, 3.1.3.5, 3.1.3.89
   dTMP(2-) + H2O -> phosphate + thymidine  (periplasm)
   Genes: LKOMKNJG_05006 or LKOMKNJG_04053
   Rhea 11080

143. 5'-nucleotidase (dAMP), EC 3.1.3.5, 3.1.3.89
   2'-deoxyadenosine 5'-monophosphate(2-) + H2O -> 2'-deoxyadenosine + phosphate  (periplasm)
   Genes: LKOMKNJG_04053 or LKOMKNJG_05006
   Rhea 29371

144. 5'-nucleotidase (AMP), EC 3.1.3.5
   adenosine 5'-monophosphate(2-) + H2O -> adenosine + phosphate  (periplasm)
   Genes: LKOMKNJG_04053 or LKOMKNJG_05006 or LKOMKNJG_04155
   Rhea 29375

145. 5'-nucleotidase (GMP), EC 3.1.3.5
   guanosine 5'-monophosphate(2-) + H2O -> guanosine + phosphate  (periplasm)
   Genes: LKOMKNJG_04053 or LKOMKNJG_05006 or LKOMKNJG_04155
   Rhea 27714

146. 5'-nucleotidase (dIMP) (periplasm)
   2'-deoxyinosine 5'-phosphate(2-) + H2O -> 2'-deoxyinosine + phosphate  (periplasm)
   Genes: LKOMKNJG_04053 or LKOMKNJG_05006
   Rhea 29383

147. 2',3'-cyclic-nucleotide phosphodiesterase (AMP) (periplasm), EC 3.1.4.16
   2',3'-cyclic AMP(1-) + H2O -> 3'-AMP(2-) + hydron  (periplasm)
   Genes: LKOMKNJG_04843
   Rhea 27886

148. 3'-nucleotidase (AMP) (periplasm), EC 3.1.3.6
   3'-AMP(2-) + H2O -> adenosine + phosphate  (periplasm)
   Genes: LKOMKNJG_04843 or LKOMKNJG_04155
   Rhea 27898

149. 5'-nucleotidase (IMP), EC 3.1.3.5, 3.1.3.99
   H2O + IMP(2-) -> inosine + phosphate  (periplasm)
   Genes: LKOMKNJG_04053 or LKOMKNJG_05006
   Rhea 27718

150. linear diguanylate phosphodiesterase
   pGpG(3-) + H2O -> 2 guanosine 5'-monophosphate(2-) + hydron  (cytosol)
   Genes: LKOMKNJG_02874

Genes: LKOMKNJG_01833, LKOMKNJG_04355, LKOMKNJG_04546, LKOMKNJG_04060, LKOMKNJG_01326, LKOMKNJG_05266, LKOMKNJG_04689, LKOMKNJG_04687, LKOMKNJG_03104, LKOMKNJG_00182, LKOMKNJG_04570, LKOMKNJG_01053, LKOMKNJG_04457, LKOMKNJG_01255, LKOMKNJG_01599, LKOMKNJG_01598, LKOMKNJG_05320, LKOMKNJG_01006, LKOMKNJG_02984, LKOMKNJG_04057, LKOMKNJG_01095, LKOMKNJG_04699, LKOMKNJG_03874, LKOMKNJG_01541, LKOMKNJG_04345, LKOMKNJG_03581, LKOMKNJG_04448, LKOMKNJG_01347, LKOMKNJG_00440, LKOMKNJG_04065, LKOMKNJG_02460, LKOMKNJG_00078, LKOMKNJG_00930, LKOMKNJG_00151, LKOMKNJG_03222, LKOMKNJG_00442, LKOMKNJG_00776, LKOMKNJG_02010, LKOMKNJG_01578, LKOMKNJG_02321, LKOMKNJG_03586, LKOMKNJG_00573, LKOMKNJG_01684, LKOMKNJG_01834, LKOMKNJG_04199, LKOMKNJG_03907, LKOMKNJG_04618, LKOMKNJG_05292, LKOMKNJG_04896, LKOMKNJG_04721, LKOMKNJG_01111, LKOMKNJG_00898, LKOMKNJG_01653, LKOMKNJG_00208, LKOMKNJG_04884, LKOMKNJG_03446, LKOMKNJG_05006, LKOMKNJG_04053, LKOMKNJG_03645, LKOMKNJG_01163, LKOMKNJG_01162, LKOMKNJG_00186, LKOMKNJG_03255, LKOMKNJG_02427, LKOMKNJG_04843, LKOMKNJG_04155, LKOMKNJG_00856, LKOMKNJG_04640, LKOMKNJG_02208, LKOMKNJG_00947, LKOMKNJG_00946, LKOMKNJG_00945, LKOMKNJG_00159, LKOMKNJG_02698, LKOMKNJG_00778, LKOMKNJG_04677, LKOMKNJG_01680, LKOMKNJG_01681, LKOMKNJG_02810, LKOMKNJG_02283, LKOMKNJG_02649, LKOMKNJG_03401, LKOMKNJG_02697, LKOMKNJG_01831, LKOMKNJG_01832, LKOMKNJG_04153, LKOMKNJG_02093, LKOMKNJG_03419, LKOMKNJG_02874, LKOMKNJG_05168, LKOMKNJG_03864, LKOMKNJG_04820, LKOMKNJG_04821, LKOMKNJG_00918, LKOMKNJG_03420, LKOMKNJG_02645, LKOMKNJG_02219, LKOMKNJG_03417, LKOMKNJG_04928, LKOMKNJG_03418, LKOMKNJG_03421, LKOMKNJG_03416, GAP